Published model iIT341: Transport, extracellular
Organism: Helicobacter pylori 26695
36 reactions and 15 genes.
The model file names no subsystems; reactions are grouped by the subsystem or pathway that their identifiers have in BiGG, VMH, KEGG or MetaCyc, so a group may be only a fragment of its pathway.

reaction | equation | compartment | EC | gene rule | PMID
acetoacetate transport via proton symport | Acetoacetate [extraorganism] + H+ [extraorganism] <=> Acetoacetate [cytosol] + H+ [cytosol] | several | - | - | -
acetaldehyde reversible transport | Acetaldehyde [extraorganism] <=> Acetaldehyde [cytosol] | several | - | - | -
acetate reversible transport via proton symport | Acetate [extraorganism] + H+ [extraorganism] <=> Acetate [cytosol] + H+ [cytosol] | several | - | - | -
adenine transport in via proton symport | Adenine [extraorganism] + H+ [extraorganism] => Adenine [cytosol] + H+ [cytosol] | several | - | - | -
2-oxoglutarate reversible transport via symport | 2-Oxoglutarate [extraorganism] + H+ [extraorganism] <=> 2-Oxoglutarate [cytosol] + H+ [cytosol] | several | - | HP1091 | -
L-alanine transport in via proton symport | L-Alanine [extraorganism] + H+ [extraorganism] => L-Alanine [cytosol] + H+ [cytosol] | several | - | HP0942 | -
Alanine-Sodium symporter | L-Alanine [extraorganism] + Sodium [extraorganism] => L-Alanine [cytosol] + Sodium [cytosol] | several | - | HP0942 | -
L-arganine reversible transport via proton symport | L-Arginine [extraorganism] + H+ [extraorganism] <=> L-Arginine [cytosol] + H+ [cytosol] | several | - | HP1017 | -
CO2 transporter via diffusion | CO2 [extraorganism] <=> CO2 [cytosol] | several | - | - | -
deoxyadenosine transport in via proton symport | Deoxyadenosine [extraorganism] + H+ [extraorganism] => Deoxyadenosine [cytosol] + H+ [cytosol] | several | - | HP1180 | -
deoxycytidine transport in via proton symport | Deoxycytidine [extraorganism] + H+ [extraorganism] => Deoxycytidine [cytosol] + H+ [cytosol] | several | - | HP1180 | -
deoxyuridine transport in via proton symport | Deoxyuridine [extraorganism] + H+ [extraorganism] => Deoxyuridine [cytosol] + H+ [cytosol] | several | - | HP1180 | -
ethanol reversible transport via proton symport | Ethanol [extraorganism] + H+ [extraorganism] <=> Ethanol [cytosol] + H+ [cytosol] | several | - | - | -
formate transport via diffusion | Formate [extraorganism] <=> Formate [cytosol] | several | - | - | -
D-glucose transport in via proton symport | D-Glucose [extraorganism] + H+ [extraorganism] => D-Glucose [cytosol] + H+ [cytosol] | several | - | HP1174 | -
glycine transport in via proton symport | Glycine [extraorganism] + H+ [extraorganism] => Glycine [cytosol] + H+ [cytosol] | several | - | HP0942 | -
guanosine transport in via proton symport | Guanosine [extraorganism] + H+ [extraorganism] => Guanosine [cytosol] + H+ [cytosol] | several | - | - | -
Guanine transport | Guanine [extraorganism] <=> Guanine [cytosol] | several | - | - | -
H2O transport via diffusion | H2O [extraorganism] <=> H2O [cytosol] | several | - | - | -
Hypoxanthine transport | Hypoxanthine [extraorganism] <=> Hypoxanthine [cytosol] | several | - | - | -
L-lysine reversible transport via proton symport | H+ [extraorganism] + L-Lysine [extraorganism] <=> H+ [cytosol] + L-Lysine [cytosol] | several | - | - | -
L-lactate reversible transport via proton symport | H+ [extraorganism] + L-Lactate [extraorganism] <=> H+ [cytosol] + L-Lactate [cytosol] | several | - | HP0141 and HP0140 | -
sodium proton antiporter (H:NA is 1:1) | H+ [extraorganism] + Sodium [cytosol] <=> H+ [cytosol] + Sodium [extraorganism] | several | - | HP1552 or HP1183 | -
ammonia reversible transport | Ammonium [extraorganism] <=> Ammonium [cytosol] | several | - | - | -
nmntp | H+ [extraorganism] + NMN [extraorganism] => H+ [cytosol] + NMN [cytosol] | several | - | HP1290 | -
NO transport (diffusion) | Nitric oxide [extraorganism] <=> Nitric oxide [cytosol] | several | - | - | -
o2 transport (diffusion) | O2 [extraorganism] <=> O2 [cytosol] | several | - | - | -
orntithine reversible transport in via proton symport | H+ [extraorganism] + Ornithine [extraorganism] <=> H+ [cytosol] + Ornithine [cytosol] | several | - | HP1017 | -
oroatp | H+ [extraorganism] + Orotate [extraorganism] => H+ [cytosol] + Orotate [cytosol] | several | - | - | -
phosphate reversible transport via symport | H+ [extraorganism] + Phosphate [extraorganism] <=> H+ [cytosol] + Phosphate [cytosol] | several | - | HP1491 | -
L-proline reversible transport via proton symport | H+ [extraorganism] + L-Proline [extraorganism] <=> H+ [cytosol] + L-Proline [cytosol] | several | - | HP0936 | -
proline transporter | Sodium [extraorganism] + L-Proline [extraorganism] <=> Sodium [cytosol] + L-Proline [cytosol] | several | - | HP0055 | -
pyruvate reversible transport via proton symport | H+ [extraorganism] + Pyruvate [extraorganism] <=> H+ [cytosol] + Pyruvate [cytosol] | several | - | - | -
succinate transport via proton symport | H+ [extraorganism] + Succinate [extraorganism] <=> H+ [cytosol] + Succinate [cytosol] | several | - | HP0724 | -
Urea transport via facilitate diffusion | Urea [extraorganism] <=> Urea [cytosol] | several | - | HP0071 | -
uridine transport in via proton symport | H+ [extraorganism] + Uridine [extraorganism] => H+ [cytosol] + Uridine [cytosol] | several | - | HP1180 | -

Genes: HP1091, HP0942, HP1017, HP1180, HP1174, HP0141, HP0140, HP1552, HP1183, HP1290, HP1491, HP0936, HP0055, HP0724, HP0071